One subsystem of NT5045 (franciscozorrilla/melanie_screen_GEMs), a genome-scale metabolic model of an organism or community that the file does not name: 11 reactions and 12 genes.
The model file names no subsystems; reactions are grouped by the subsystem or pathway that their identifiers have in BiGG, VMH, KEGG or MetaCyc, so a group may be only a fragment of its pathway.

1. Allantoate amidinohydrolase  reversible, EC 3.5.3.4
   Allantoate + H2O <=> (-)-Ureidoglycolate + Urea  (cytosol)
   Genes: NZ_NNSR01000074_1_39

2. Phosphoribosylpyrophosphate synthetase, EC 2.7.6.1
   ATP + Alpha-D-Ribose 5-phosphate <=> AMP + H+ + 5-Phospho-alpha-D-ribose 1-diphosphate  (cytosol)
   Genes: NZ_NNSR01000073_1_140

3. ATP phosphoribosyltransferase, EC 2.4.2.17
   ATP + 5-Phospho-alpha-D-ribose 1-diphosphate => Diphosphate + 1-(5-Phosphoribosyl)-ATP  (cytosol)
   Genes: NZ_NNSR01000026_1_48

4. Phosphoribosyl-ATP pyrophosphatase, EC 3.6.1.31
   H2O + 1-(5-Phosphoribosyl)-ATP => H+ + Diphosphate + 1-(5-Phosphoribosyl)-AMP  (cytosol)
   Genes: NZ_NNSR01000026_1_54

5. Phosphoribosyl-AMP cyclohydrolase, EC 3.5.4.19
   H2O + 1-(5-Phosphoribosyl)-AMP => 1-(5-Phosphoribosyl)-5-[(5-phosphoribosylamino)methylideneamino]imidazole-4-carboxamide  (cytosol)
   Genes: NZ_NNSR01000026_1_53

6. 1-(5-phosphoribosyl)-5-[(5-phosphoribosylamino)methylideneamino)imidazole-4-carboxamide isomerase, EC 5.3.1.16
   1-(5-Phosphoribosyl)-5-[(5-phosphoribosylamino)methylideneamino]imidazole-4-carboxamide <=> 5-[(5-phospho-1-deoxyribulos-1-ylamino)methylideneamino]-1-(5-phosphoribosyl)imidazole-4-carboxamide  (cytosol)
   Genes: NZ_NNSR01000026_1_52

7. Imidazole-glycerol-3-phosphate synthase, EC 4.1.3.-
   L-Glutamine + 5-[(5-phospho-1-deoxyribulos-1-ylamino)methylideneamino]-1-(5-phosphoribosyl)imidazole-4-carboxamide => 5-Amino-1-(5-Phospho-D-ribosyl)imidazole-4-carboxamide + D-erythro-1-(Imidazol-4-yl)glycerol 3-phosphate + L-Glutamate + H+  (cytosol)
   Genes: NZ_NNSR01000063_1_51 or NZ_NNSR01000063_1_52 or (NZ_NNSR01000063_1_51 and NZ_NNSR01000063_1_52)

8. Imidazoleglycerol-phosphate dehydratase, EC 4.2.1.19
   D-erythro-1-(Imidazol-4-yl)glycerol 3-phosphate => H2O + 3-(Imidazol-4-yl)-2-oxopropyl phosphate  (cytosol)
   Genes: NZ_NNSR01000026_1_51

9. Histidinol-phosphate transaminase, EC 2.6.1.9
   L-Glutamate + 3-(Imidazol-4-yl)-2-oxopropyl phosphate => 2-Oxoglutarate + L-Histidinol phosphate  (cytosol)
   Genes: NZ_NNSR01000026_1_50

10. Histidinol-phosphatase, EC 3.1.3.15
   H2O + L-Histidinol phosphate => L-Histidinol + Phosphate  (cytosol)
   Genes: NZ_NNSR01000026_1_51 or NZ_NNSR01000063_1_86

11. Histidinol dehydrogenase, EC 1.1.1.23
   H2O + L-Histidinol + 2 Nicotinamide adenine dinucleotide => 3 H+ + L-Histidine + 2 Nicotinamide adenine dinucleotide - reduced  (cytosol)
   Genes: NZ_NNSR01000026_1_49

Subsystem: Histidine metabolism